Bisphenol degradation in Bos taurus
Subsystem of Path2Models BMID000000140566, a genome-scale metabolic model of Bos taurus. It holds 1 reaction and 3 genes.
The model assigns no subsystems; reactions are grouped by the KEGG pathway of their KEGG reaction, so a group may be only a fragment of its pathway. Arrows are two-way because the pipeline did not curate directions.

- H2O + 4-hydroxyphenyl acetate <=> H(+) + acetate + hydroquinone in the intracellular. aryl-ester hydrolase (EC 3.1.1.2), encoded by PON2 or PON3 or PON1.

Genes: PON2, PON3, PON1